One subsystem of GCA_025148125.1 (dienerlab/2026_strain_course), a genome-scale metabolic model of an organism or community that the file does not name: 6 reactions and 8 genes.

- NADP + Ethanol <=> H+ + NADPH + Acetaldehyde in the cytosol. Ethanol:NADP+ oxidoreductase (EC 1.1.1.2), encoded by CP102267_1_1057 or CP102267_1_157 or CP102267_1_3132 or CP102267_1_3244 or CP102267_1_3533 or CP102267_1_950.
- NADP + Glycerol <=> H+ + NADPH + D-Glyceraldehyde in the cytosol. Glycerol:NADP+ oxidoreductase (EC 1.1.1.21), encoded by CP102267_1_1057 or CP102267_1_157 or CP102267_1_2617 or CP102267_1_3132 or CP102267_1_3244 or CP102267_1_3533 or CP102267_1_950.
- NADPH + Mevaldate => NADP + Mevalonic acid in the cytosol. (R)-Mevalonate:NADP+ oxidoreductase (EC 1.1.1.2), encoded by CP102267_1_1057 or CP102267_1_157 or CP102267_1_3132 or CP102267_1_3244 or CP102267_1_3533 or CP102267_1_950.
- D-Xylonate => H2O + 2-Dehydro-3-deoxy-D-xylonate in the cytosol. D-Xylonate hydro-lyase (EC 4.2.1.82), encoded by CP102267_1_2261.
- NADP + Tryptophol <=> H+ + NADPH + Indoleacetaldehyde in the cytosol. indole-3-ethanol:NADP+ oxidoreductase (EC 1.1.1.2), encoded by CP102267_1_1057 or CP102267_1_157 or CP102267_1_3132 or CP102267_1_3244 or CP102267_1_3533 or CP102267_1_950.
- NADP + 6-Hydroxyhexanoate <=> H+ + NADPH + 6-Oxohexanoate in the cytosol. 6-Hydroxyhexanoate:NADP+ oxidoreductase (EC 1.1.1.2), encoded by CP102267_1_1057 or CP102267_1_157 or CP102267_1_3132 or CP102267_1_3244 or CP102267_1_3533 or CP102267_1_950.

Genes: CP102267_1_1057, CP102267_1_157, CP102267_1_3132, CP102267_1_3244, CP102267_1_3533, CP102267_1_950, CP102267_1_2617, CP102267_1_2261

Subsystem: ethylene glycol biosynthesis (engineered)